One subsystem of YL44 (AGStecher/OMM12-Resource), a genome-scale metabolic model of Akkermansia muciniphila: 3 reactions and 1 gene.

1. putrescine:2-oxoglutarate aminotransferase, EC 2.6.1.82
   2-Oxoglutarate + Putrescine -> L-Glutamate + 4-Aminobutanal  (cytosol)
   Genes: QQR32626_1
   KEGG R01155; MetaNetX MNXR103337

2. 5-Aminopentanoate:2-oxoglutarate aminotransferase, EC 2.6.1.48
   2-Oxoglutarate + 5-Aminopentanoate <-> L-Glutamate + 5-Oxopentanoate  (cytosol)
   Genes: QQR32626_1
   KEGG R02274; MetaNetX MNXR95904

3. rxn05118, EC 2.6.1.82
   4-Aminobutanal <-> H2O + 1-Pyrroline  (cytosol)
   Genes: QQR32626_1
   KEGG R07408; MetaNetX MNXR103470

Subsystem: L-lysine degradation X